Organism: Homo sapiens
Category: Metabolic

Summary:
A triglyceride (TG, triacylglycerol, TAG, or triacylglyceride) is an ester derived from glycerol and three fatty acids. Triglycerides are the main constituents of body fat in humans and other animals, as well as vegetable fat. They are also present in the blood to enable the bidirectional transference of adipose fat and blood glucose from the liver, and are a major component of human skin oils. (Wikipedia) De novo biosynthesis of triglycerides is also known as the phosphatidic acid pathway, and it is mainly associated with the liver and adipose tissue. All membrane-localized enzymes are coloured dark green in the image. First, dihydroxyacetone phosphate (or glycerone phosphate) from glycolysis is used by the cytosolic enzyme glycerol-3-phosphate dehydrogenase [NAD(+)] to synthesize sn-glycerol 3-phosphate. Second, the mitochondrial outer membrane enzyme glycerol-3-phosphate acyltransferase esterifies an acyl-group to the sn-1 position of sn-glycerol 3-phosphate to form 1-acyl-sn-glycerol 3-phosphate (lysophosphatidic acid or LPA). The next three steps are localized to the endoplasmic reticulum membrane. The enzyme 1-acyl-sn-glycerol-3-phosphate acyltransferase converts LPA into phosphatidic acid (1,2-diacyl-sn-glycerol 3-phosphate) by esterifying an acyl-group to the sn-2 position of the glycerol backbone. Next, magnesium-dependent phosphatidate phosphatase catalyzes the conversion of phosphatidic acid into diacylglycerol. Last, the enzyme diacylglycerol O-acyltransferase synthesizes triacylglycerol from diacylglycerol and a fatty acyl-CoA.

Reactions and transport:
1. NADH + Dihydroxyacetone phosphate + Hydrogen Ion => NAD + Glycerol 3-phosphate; enzyme: Glycerol-3-phosphate dehydrogenase [NAD(+)], cytoplasmic (GPD1)
2. Docosanoyl-CoA + Glycerol 3-phosphate => Coenzyme A + LPA(22:0/0:0); enzyme: Glycerol-3-phosphate acyltransferase 1, mitochondrial (GPAM)
3. Nervonoyl-CoA + LPA(22:0/0:0) => Coenzyme A + PA(22:0/24:1(15Z)); enzyme: 1-acyl-sn-glycerol-3-phosphate acyltransferase alpha (AGPAT1)
4. Water + PA(22:0/24:1(15Z)) => DG(22:0/24:1(15Z)/0:0) + Phosphate; enzyme: Phosphatidate phosphatase LPIN1 (LPIN1)
5. DG(22:0/24:1(15Z)/0:0) + Adrenoyl-CoA => Coenzyme A + TG(22:0/24:1(15Z)/22:4(7Z,10Z,13Z,16Z)); enzyme: Diacylglycerol O-acyltransferase 1 (DGAT1)

Linked pathways:
Glycolysis via Dihydroxyacetone phosphate

Proteins:
Glycerol-3-phosphate acyltransferase 1, mitochondrial (GPAM, Q9HCL2); Glycerol-3-phosphate dehydrogenase [NAD(+)], cytoplasmic (GPD1, P21695); 1-acyl-sn-glycerol-3-phosphate acyltransferase alpha (AGPAT1, Q99943); Diacylglycerol O-acyltransferase 1 (DGAT1, O75907); Phosphatidate phosphatase LPIN1 (LPIN1, Q14693)

Metabolites:
Adrenoyl-CoA; Coenzyme A; DG(22:0/24:1(15Z)/0:0); Dihydroxyacetone phosphate; Docosanoyl-CoA; Glycerol 3-phosphate; Hydrogen Ion; LPA(22:0/0:0); NAD; NADH; Nervonoyl-CoA; PA(22:0/24:1(15Z)); Phosphate; TG(22:0/24:1(15Z)/22:4(7Z,10Z,13Z,16Z)); Water

References:
PMID 18238778, PMID 21873652, PMID 16214399, PMID 8944226, PMID 24549054, PMID 7772607, PMID 14702039, PMID 17974005

Pathway: De Novo Triacylglycerol Biosynthesis TG(22:0/24:1(15Z)/22:4(7Z,10Z,13Z,16Z)) (SMP0019800, PW020675)